2-oxoglutarate decarboxylation to succinyl-CoA in an organism or community that the file does not name
Subsystem of P_copri_DSM18205 (cumbof/muODE), a genome-scale metabolic model of an organism or community that the file does not name. It holds 7 reactions and 2 genes.

- Pyruvate + NAD + CoA → CO2 + NADH + Acetyl-CoA in the cytosol. pyruvate:NAD+ 2-oxidoreductase (CoA-acetylating) (EC 1.8.1.4), encoded by NZ_GG662010_1_171. KEGG R00209; MetaNetX MNXR102425.
- NAD + Glycine + Tetrahydrofolate → CO2 + NH3 + NADH + 5-10-Methylenetetrahydrofolate in the cytosol. glycine synthase (EC 1.4.4.2), encoded by NZ_GG662010_1_175. KEGG R01221; MetaNetX MNXR100330.
- NAD + Dihydrolipoamide ⇌ H+ + NADH + Lipoamide in the cytosol. Dihydrolipoamide:NAD+ oxidoreductase (EC 1.8.1.4), encoded by NZ_GG662010_1_171. KEGG R01698; MetaNetX MNXR100066.
- H+ + NAD + CoA + 2-Oxoadipate → CO2 + NADH + Glutaryl-CoA in the cytosol. 2-oxoadipate dehydrogenase complex (EC 1.8.1.4), encoded by NZ_GG662010_1_171. KEGG R01933; MetaNetX MNXR94818.
- NAD + Dihydrolipolprotein ⇌ H+ + NADH + Lipoylprotein in the cytosol. dihydrolipoylprotein:NAD+ oxidoreductase (EC 1.8.1.4), encoded by NZ_GG662010_1_171. KEGG R03815; MetaNetX MNXR100069.
- NAD + 2-Oxoglutarate + CoA → CO2 + NADH + Succinyl-CoA in the cytosol. 2-Oxoglutarate dehydrogenase complex (EC 1.8.1.4), encoded by NZ_GG662010_1_171. KEGG R08549; MetaNetX MNXR95655.
- NAD + Dihydrolipoamide-E ⇌ H+ + NADH + Enzyme N6-(lipoyl)lysine in the cytosol. enzyme N6-(dihydrolipoyl)lysine:NAD+ oxidoreductase (EC 1.8.1.4), encoded by NZ_GG662010_1_171.